AGORA2 Acinetobacter sp ATCC 27244: Cholesterol metabolism
Organism: Acinetobacter sp ATCC 27244
3 reactions and 2 genes.

reaction | equation | compartment | EC | gene rule | PMID
Dimethylallyltranstransferase | Dimethylallyl diphosphate + Isopentenyl diphosphate => Geranyl diphosphate + Diphosphate | cytosol | 2.5.1.1 | HMPREF0023_RS07150 and unknown genes | -
Geranyltranstransferase | Geranyl diphosphate + Isopentenyl diphosphate => Farnesyl diphosphate + Diphosphate | cytosol | 2.5.1.10 | unknown gene and HMPREF0023_RS07150 and unknown genes | -
Farnesyltranstransferase (Trans, Trans, Cis-Geranylgeranyl Diphosphate-Generating) | Farnesyl diphosphate + Isopentenyl diphosphate => Diphosphate + trans,trans,cis-Geranylgeranyl diphosphate | cytosol | 2.5.1.- | HMPREF0023_RS05865 | -

Genes: HMPREF0023_RS07150, HMPREF0023_RS05865